One subsystem of blankName (saracardoso/Metabolic_Models), a genome-scale metabolic model of Homo sapiens: 21 reactions and 14 genes.

1. MAR03218, EC 1.3.8.7, 1.3.8.8, 1.3.8.9, 1.3.99.-
   (13Z)-docosenoyl-CoA + FAD => FADH2 + trans,cis-2,13-docosadienoyl-CoA  (mitochondria)
   Genes: ACADVL or ACADL or ACADM or ACAD9

2. MAR03219, EC 4.2.1.17
   H2O + trans,cis-2,13-docosadienoyl-CoA => 3(S)-hydroxy-13-cis-docosenoyl-CoA  (mitochondria)
   Genes: HADHA and EHHADH and ECHS1

3. MAR03220, EC 1.1.1.35, 1.1.1.211
   3(S)-hydroxy-13-cis-docosenoyl-CoA + NAD+ => 3-oxo-13cis-docosenoyl-CoA + H+ + NADH  (mitochondria)
   Genes: HSD17B10 and HADHA and HADH

4. MAR03221, EC 2.3.1.16, 1.1.1.211
   3-oxo-13cis-docosenoyl-CoA + CoA => (11Z)-eicosenoyl-CoA + acetyl-CoA  (mitochondria)
   Genes: HADHA and HADHB and ACAA2

5. MAR03222, EC 1.3.8.7, 1.3.8.8, 1.3.8.9, 1.3.99.-
   (11Z)-eicosenoyl-CoA + FAD => FADH2 + trans,cis-2,11-eicosadienoyl-CoA  (mitochondria)
   Genes: ACADVL or ACADL or ACADM or ACAD9

6. MAR03223, EC 4.2.1.17
   H2O + trans,cis-2,11-eicosadienoyl-CoA => 3(S)-hydroxy-11-cis-eicosenoyl-CoA  (mitochondria)
   Genes: HADHA and EHHADH and ECHS1

7. MAR03224, EC 1.1.1.35, 1.1.1.211
   3(S)-hydroxy-11-cis-eicosenoyl-CoA + NAD+ => 3-oxo-11-cis-eicosenoyl-CoA + H+ + NADH  (mitochondria)
   Genes: HSD17B10 and HADHA and HADH

8. MAR03225, EC 2.3.1.16, 1.1.1.211
   3-oxo-11-cis-eicosenoyl-CoA + CoA => acetyl-CoA + oleoyl-CoA  (mitochondria)
   Genes: HADHA and HADHB and ACAA2

9. MAR03226, EC 1.3.8.7, 1.3.8.8, 1.3.8.9, 1.3.99.-
   FAD + oleoyl-CoA => FADH2 + trans,cis-octadeca-2,9-dienoyl-CoA  (mitochondria)
   Genes: ACADVL or ACADL or ACADM or ACAD9

10. MAR03227, EC 4.2.1.17
   H2O + trans,cis-octadeca-2,9-dienoyl-CoA => (S)-3-hydroxyoleyleoyl-CoA  (mitochondria)
   Genes: HADHA and EHHADH and ECHS1

11. MAR03228, EC 1.1.1.35, 1.1.1.211
   (S)-3-hydroxyoleyleoyl-CoA + NAD+ => 3-oxooleoyl-CoA + H+ + NADH  (mitochondria)
   Genes: HSD17B10 and HADHA and HADH

12. MAR03229, EC 2.3.1.16, 1.1.1.211
   3-oxooleoyl-CoA + CoA => 7-hexadecenoyl-CoA + acetyl-CoA  (mitochondria)
   Genes: HADHA and HADHB and ACAA2

13. MAR03230, EC 1.3.8.7, 1.3.8.8, 1.3.8.9, 1.3.99.-
   7-hexadecenoyl-CoA + FAD => FADH2 + trans,cis-hexadeca-2,7-dienoyl-CoA  (mitochondria)
   Genes: ACADVL or ACADL or ACADM or ACAD9
   Evidence: PMID 1047780, 8973539, 11135616

14. MAR03231, EC 4.2.1.17
   H2O + trans,cis-hexadeca-2,7-dienoyl-CoA => (S)-3-hydroxy-7-hexadecenoyl-CoA  (mitochondria)
   Genes: HADHA and EHHADH and ECHS1
   Evidence: PMID 9920399, 10407780, 9568246, 7923814

15. MAR03232, EC 1.1.1.35, 1.1.1.211
   (S)-3-hydroxy-7-hexadecenoyl-CoA + NAD+ => 3-oxo-7-hexadecenoyl-CoA + H+ + NADH  (mitochondria)
   Genes: HSD17B10 and HADHA and HADH
   Evidence: PMID 7923814, 8319713, 11427448, 9920399

16. MAR03233, EC 2.3.1.16, 1.1.1.211
   3-oxo-7-hexadecenoyl-CoA + CoA => 5-tetradecenoyl-CoA + acetyl-CoA  (mitochondria)
   Genes: HADHA and HADHB and ACAA2
   Evidence: PMID 7923814, 9920399, 9568246

17. MAR03234, EC 1.3.8.7, 1.3.8.8, 1.3.8.9, 1.3.99.-
   5-tetradecenoyl-CoA + FAD => FADH2 + trans,cis-myristo-2,5-dienoyl-CoA  (mitochondria)
   Genes: ACADVL or ACADL or ACADM or ACAD9
   Evidence: PMID 1047780, 8973539, 11135616

18. MAR03235, EC 4.2.1.17
   H2O + trans,cis-myristo-2,5-dienoyl-CoA => cis-(3S)-hydroxytetradec-5-enoyl-CoA  (mitochondria)
   Genes: HADHA and EHHADH and ECHS1
   Evidence: PMID 9568246, 7923814, 9920399, 10407780

19. MAR03236, EC 1.1.1.35, 1.1.1.211
   cis-(3S)-hydroxytetradec-5-enoyl-CoA + NAD+ => 3-oxomyrist-5-enoyl-CoA + H+ + NADH  (mitochondria)
   Genes: HSD17B10 and HADHA and HADH
   Evidence: PMID 8319713, 11427448, 9920399, 7923814

20. MAR03237, EC 2.3.1.16, 1.1.1.211
   3-oxomyrist-5-enoyl-CoA + CoA => (3Z)-dodecenoyl-CoA + acetyl-CoA  (mitochondria)
   Genes: HADHA and HADHB and ACAA2
   Evidence: PMID 9920399, 9568246, 7923814

21. MAR03239, EC 5.3.3.8, 5.3.3.-
   (2E)-dodecenoyl-CoA <=> (3Z)-dodecenoyl-CoA  (mitochondria)
   Genes: ECH1 or ECI1 or ECI2
   Evidence: PMID 8486162

Genes: ACADVL, ACADL, ACADM, ACAD9, HADHA, EHHADH, ECHS1, HSD17B10, HADH, HADHB, ACAA2, ECH1, ECI1, ECI2

Subsystem: Beta oxidation of unsaturated fatty acids (n-9) (mitochondrial)